Mannan Metabolism in an organism or community that the file does not name
Subsystem of SRR9205626.asm1 (Gibbons-Lab/2021_microbiome_course_data), a genome-scale metabolic model of an organism or community that the file does not name. It holds 3 reactions and 1 gene.
The model file names no subsystems; reactions are grouped by the subsystem or pathway that their identifiers have in BiGG, VMH, KEGG or MetaCyc, so a group may be only a fragment of its pathway.

reaction | equation | compartment | EC | gene rule | PMID
Mannase | H2O + Mannotetraose => D-Mannose + Mannotriose (beta-1,4) | cytosol | - | k141_8_126 | -
Mannase | H2O + Mannotriose (beta-1,4) => D-Mannose + Mannobiose (beta-1,4) | cytosol | - | k141_8_126 | -
Mannase | H2O + Mannobiose (beta-1,4) => 2 D-Mannose | cytosol | - | k141_8_126 | -